AGORA2 Lactococcus lactis subsp lactis KF147: Pyruvate metabolism
Organism: Lactococcus lactis subsp lactis KF147
15 reactions and 21 genes.
Reactions are grouped by the subsystem they have in other AGORA2 strains.

- Acetate + ATP <-> Acetyl phosphate + ADP in the cytoplasm. acetate kinase (EC 2.7.2.1), encoded by LLKF_RS11025 or LLKF_RS11030. MetaNetX MNXR390.
- Acetyl-CoA + phosphate <-> Acetyl phosphate + CoA in the cytoplasm. phosphotransacetylase (EC 2.3.1.8), encoded by LLKF_RS09075. MetaNetX MNXR4502.
- (R)-Acetoin + NAD+ -> Diacetyl + H+ + NADH in the cytoplasm. acetoin dehydrogenase (EC 1.1.1.5), encoded by LLKF_RS04720. MetaNetX MNXR15024.
- D-Glyceraldehyde + H+ + NADH <-> Glycerol + NAD+ in the cytoplasm. alcohol dehydrogenase (glycerol) (EC 1.1.1.1), encoded by LLKF_RS12035 or LLKF_RS09890. MetaNetX MNXR68334.
- glycerone + Phosphoenolpyruvate -> Dihydroxyacetone phosphate + Pyruvate in the cytoplasm. Dihydroxyacetone phosphotransferase (EC 2.7.1.121), encoded by LLKF_RS01260 or LLKF_RS01260 or LLKF_RS01255 or LLKF_RS01250. MetaNetX MNXR1539.
- CoA + Pyruvate -> Acetyl-CoA + Formate in the cytoplasm. pyruvate formate lyase (EC 2.3.1.54), encoded by LLKF_RS03330 or LLKF_RS09920. MetaNetX MNXR4175.
- Acetaldehyde + CoA + NAD+ <-> Acetyl-CoA + H+ + NADH in the cytoplasm. acetaldehyde dehydrogenase (acetylating) (EC 1.2.1.10), encoded by LLKF_RS12035. MetaNetX MNXR353.
- Acetyl-CoA + Carboxybiotin-carboxyl-carrier protein -> Holocarboxylase (biotin covalent bound to Lys residue of apoC) + Malonyl-CoA in the cytoplasm. Acetyl-CoA:carbon-dioxide ligase (ADP-forming) (EC 6.4.1.2), encoded by LLKF_RS04100 and LLKF_RS04105. MetaNetX MNXR48676.
- H+ + Pyruvate -> Acetaldehyde + CO2 in the cytoplasm. pyruvate decarboxylase (EC 4.1.1.1), encoded by LLKF_RS06985. MetaNetX MNXR4550.
- H+ + O2 + phosphate + Pyruvate -> Acetyl phosphate + CO2 + Hydrogen peroxide in the cytoplasm. pyruvate oxidase (EC 1.2.3.3), encoded by LLKF_RS11465. MetaNetX MNXR4372.
- H2O + (R)-S-lactoylglutathionate(1-) -> Reduced glutathione + H+ + D-lactate in the cytoplasm. Hydroxyacylglutathione Hydrolase (EC 3.1.2.6), encoded by LLKF_RS02645. Rhea 25248; KEGG R01736; MetaNetX MNXR100353.
- (S)-lactaldehyde + NADP+ <-> H+ + methylglyoxal + NADPH in the cytoplasm. (S)-Lactaldehyde:NADP+ oxidoreductase (EC 1.1.1.283, 1.2.1.49), encoded by LLKF_RS08245. MetaNetX MNXR8601.
- 2 Ferricytochrome c + L-lactate -> 2 Ferrocytochrome C + 2 H+ + Pyruvate in the cytoplasm. L-Lactate dehydrogenase, irreversible, encoded by LLKF_RS02520 or LLKF_RS02175 or LLKF_RS07160 or LLKF_RS05855.
- L-lactate + Ubiquinone-8 -> Pyruvate + Ubiquinol-8 in the cytoplasm. L-Lactate dehydrogenase (ubiquinone) (EC 1.1.2.3), encoded by LLKF_RS02175 or LLKF_RS05855 or LLKF_RS07160 or LLKF_RS02520. MetaNetX MNXR55668.
- L-lactate + Menaquinone 8 -> Menaquinol 8 + Pyruvate in the cytoplasm. L-Lactate dehydrogenase (menaquinone) (EC 1.1.2.3), encoded by LLKF_RS05855 or LLKF_RS07160 or LLKF_RS02175 or LLKF_RS02520. MetaNetX MNXR69304.